A KEGG organism pathway
Organism: Hydrogenophilus thermoluteolus (Prokaryotes > Bacteria > other Pseudomonadota > Hydrogenophilus)
The steps and any description are KEGG's general ones. This genome's genes are matched to them by orthology.

Reaction sequence 1
1. D-Fructose 6-phosphate => D-Glucosamine 6-phosphate. L-Glutamine + D-Fructose 6-phosphate <=> L-Glutamate + D-Glucosamine 6-phosphate (R00768, EC 2.6.1.16). Catalysed by glutamine---fructose-6-phosphate transaminase (isomerizing): HPTL_1697.
2. D-Glucosamine 6-phosphate => alpha-D-Glucosamine 1-phosphate. alpha-D-Glucosamine 1-phosphate <=> D-Glucosamine 6-phosphate (R02060, EC 5.4.2.10). Catalysed by phosphoglucosamine mutase: mrsA (HPTL_1184).
3. alpha-D-Glucosamine 1-phosphate => N-Acetyl-alpha-D-glucosamine 1-phosphate. Acetyl-CoA + alpha-D-Glucosamine 1-phosphate <=> CoA + N-Acetyl-alpha-D-glucosamine 1-phosphate (R05332, EC 2.3.1.157). Catalysed by bifunctional UDP-N-acetylglucosamine pyrophosphorylase / glucosamine-1-phosphate N-acetyltransferase: HPTL_1698.
4. N-Acetyl-alpha-D-glucosamine 1-phosphate => UDP-N-acetyl-alpha-D-glucosamine. UTP + N-Acetyl-alpha-D-glucosamine 1-phosphate <=> Diphosphate + UDP-N-acetyl-alpha-D-glucosamine (R00416, EC 2.7.7.23). Catalysed by bifunctional UDP-N-acetylglucosamine pyrophosphorylase / glucosamine-1-phosphate N-acetyltransferase: HPTL_1698.
5. UDP-N-acetyl-alpha-D-glucosamine => UDP-N-acetyl-3-(1-carboxyvinyl)-D-glucosamine. Phosphoenolpyruvate + UDP-N-acetyl-alpha-D-glucosamine <=> UDP-N-acetyl-3-(1-carboxyvinyl)-D-glucosamine + Orthophosphate (R00660, EC 2.5.1.7). Catalysed by UDP-N-acetylglucosamine 1-carboxyvinyltransferase: HPTL_1316.
6. UDP-N-acetyl-3-(1-carboxyvinyl)-D-glucosamine => UDP-N-acetylmuramate. UDP-N-acetylmuramate + NAD+ <=> UDP-N-acetyl-3-(1-carboxyvinyl)-D-glucosamine + NADH + H+ (R03191, EC 1.3.1.98). Catalysed by UDP-N-acetylmuramate dehydrogenase: murB (HPTL_0163). Alternatively: UDP-N-acetylmuramate + NADP+ <=> UDP-N-acetyl-3-(1-carboxyvinyl)-D-glucosamine + NADPH + H+ (R03192, EC 1.3.1.98). Catalysed by UDP-N-acetylmuramate dehydrogenase: murB.

Reaction sequence 2
1. D-Ribulose 5-phosphate => D-Arabinose 5-phosphate. D-Arabinose 5-phosphate <=> D-Ribulose 5-phosphate (R01530, EC 5.3.1.13). Catalysed by arabinose-5-phosphate isomerase: HPTL_1329.
2. D-Arabinose 5-phosphate => 3-Deoxy-D-manno-octulosonate 8-phosphate. 3-Deoxy-D-manno-octulosonate 8-phosphate + Orthophosphate <=> Phosphoenolpyruvate + D-Arabinose 5-phosphate + H2O (R03254, EC 2.5.1.55). Catalysed by 2-dehydro-3-deoxyphosphooctonate aldolase (KDO 8-P synthase): kdsA (HPTL_1580).
3. 3-Deoxy-D-manno-octulosonate 8-phosphate => 3-Deoxy-D-manno-octulosonate. 3-Deoxy-D-manno-octulosonate 8-phosphate + H2O <=> 3-Deoxy-D-manno-octulosonate + Orthophosphate (R03350, EC 3.1.3.45). Catalysed by 3-deoxy-D-manno-octulosonate 8-phosphate phosphatase (KDO 8-P phosphatase): HPTL_1330.
4. 3-Deoxy-D-manno-octulosonate => CMP-3-deoxy-D-manno-octulosonate. CTP + 3-Deoxy-D-manno-octulosonate <=> Diphosphate + CMP-3-deoxy-D-manno-octulosonate (R03351, EC 2.7.7.38). Catalysed by 3-deoxy-manno-octulosonate cytidylyltransferase (CMP-KDO synthetase): HPTL_1517.

Reaction sequence 3
1. D-Glucose 1-phosphate => dTDP-glucose. dTTP + D-Glucose 1-phosphate <=> Diphosphate + dTDP-glucose (R02328, EC 2.7.7.24). Catalysed by glucose-1-phosphate thymidylyltransferase: rmlD (HPTL_0795).
2. dTDP-glucose => dTDP-4-oxo-6-deoxy-D-glucose. dTDP-glucose <=> dTDP-4-oxo-6-deoxy-D-glucose + H2O (R06513, EC 4.2.1.46). Catalysed by dTDP-glucose 4,6-dehydratase: rmlC (HPTL_0793).
3. dTDP-4-oxo-6-deoxy-D-glucose <=> dTDP-4-dehydro-beta-L-rhamnose (R06514, EC 5.1.3.13). Catalysed by dTDP-4-dehydrorhamnose 3,5-epimerase: rmlB (HPTL_0796).
4. dTDP-4-dehydro-beta-L-rhamnose => dTDP-L-rhamnose. dTDP-L-rhamnose + NADP+ <=> dTDP-4-dehydro-beta-L-rhamnose + NADPH + H+ (R02777, EC 1.1.1.133). Catalysed by dTDP-4-dehydrorhamnose reductase: rmlA (HPTL_0794).

Reaction sequence 4
1. alpha-D-Glucose => alpha-D-Glucose 6-phosphate. ATP + alpha-D-Glucose <=> ADP + alpha-D-Glucose 6-phosphate (R01786, EC 2.7.1.2). Catalysed by glucokinase: HPTL_1816.
2. alpha-D-Glucose 6-phosphate => D-Glucose 1-phosphate. D-Glucose 1-phosphate <=> alpha-D-Glucose 6-phosphate (R00959, EC 5.4.2.2). Catalysed by phosphomannomutase / phosphoglucomutase: HPTL_1455.
3. D-Glucose 1-phosphate => UDP-glucose. UTP + D-Glucose 1-phosphate <=> Diphosphate + UDP-glucose (R00289, EC 2.7.7.9). Catalysed by UTP--glucose-1-phosphate uridylyltransferase: HPTL_1069.

Reaction sequence 5
1. D-Fructose 6-phosphate <=> D-Mannose 6-phosphate. D-Mannose 6-phosphate <=> D-Fructose 6-phosphate (R00772, EC 5.3.1.8). Catalysed by mannose-1-phosphate guanylyltransferase / mannose-6-phosphate isomerase: HPTL_2005.
2. D-Mannose 6-phosphate <=> D-Mannose 1-phosphate (R01818, EC 5.4.2.8). Catalysed by phosphomannomutase / phosphoglucomutase: HPTL_1455.
3. D-Mannose 1-phosphate => GDP-mannose. GTP + D-Mannose 1-phosphate <=> Diphosphate + GDP-mannose (R00885, EC 2.7.7.13). Catalysed by mannose-1-phosphate guanylyltransferase / mannose-6-phosphate isomerase: HPTL_2005.

Reaction sequence 6
1. GDP-mannose => GDP-4-dehydro-6-deoxy-D-mannose. GDP-mannose <=> GDP-4-dehydro-6-deoxy-D-mannose + H2O (R00888, EC 4.2.1.47). Catalysed by GDPmannose 4,6-dehydratase: HPTL_2004.
2. GDP-4-dehydro-6-deoxy-D-mannose => GDP-L-fucose. GDP-L-fucose + NADP+ <=> GDP-4-dehydro-6-deoxy-D-mannose + NADPH + H+ (R05692, EC 1.1.1.271). Catalysed by GDP-L-fucose synthase: HPTL_2003.

Reaction sequence 7
1. UDP-glucose => UDP-glucuronate. UDP-glucose + H2O + 2 NAD+ <=> UDP-glucuronate + 2 NADH + 2 H+ (R00286, EC 1.1.1.22). Catalysed by UDPglucose 6-dehydrogenase: HPTL_0936.
2. UDP-glucuronate <=> UDP-D-galacturonate (R01385, EC 5.1.3.6). Catalysed by UDP-glucuronate 4-epimerase: HPTL_0015.

Reaction sequence 8 (genes listed for only part of it)
1. 1,6-Anhydro-N-acetyl-beta-muramate => N-Acetylmuramic acid 6-phosphate. Reaction R12755. No gene is listed for this step.
2. N-Acetylmuramic acid 6-phosphate => N-Acetylmuramate. Reaction R11785. No gene is listed for this step.
3. N-Acetylmuramate => N-Acetylmuramic acid alpha-1-phosphate. N-Acetylmuramate + ATP <=> N-Acetylmuramic acid alpha-1-phosphate + ADP (R11024, EC 2.7.1.221). Catalysed by N-acetylmuramate 1-kinase: HPTL_1254.
4. N-Acetylmuramic acid alpha-1-phosphate => UDP-N-acetylmuramate. N-Acetylmuramic acid alpha-1-phosphate + UTP <=> UDP-N-acetylmuramate + Diphosphate (R11025, EC 2.7.7.99). Catalysed by N-acetyl-alpha-D-muramate 1-phosphate uridylyltransferase: HPTL_1255.

Further reactions
- D-glycero-beta-D-manno-Heptose 1,7-bisphosphate => D-glycero-beta-D-manno-Heptose 1-phosphate. D-glycero-beta-D-manno-Heptose 1,7-bisphosphate + H2O <=> D-glycero-beta-D-manno-Heptose 1-phosphate + Orthophosphate (R05647, EC 3.1.3.82). Catalysed by D-glycero-D-manno-heptose 1,7-bisphosphate phosphatase: HPTL_0679.
- CDP-4-dehydro-6-deoxy-D-glucose => CDP-4-dehydro-3,6-dideoxy-D-glucose. CDP-4-dehydro-3,6-dideoxy-D-glucose + NAD+ + H2O <=> CDP-4-dehydro-6-deoxy-D-glucose + NADH + H+ (R03391, EC 1.17.1.1). Catalysed by CDP-4-dehydro-6-deoxyglucose reductase, E3: HPTL_1738.
- CDP-4-dehydro-6-deoxy-D-glucose => CDP-4-dehydro-3,6-dideoxy-D-glucose. CDP-4-dehydro-3,6-dideoxy-D-glucose + NADP+ + H2O <=> CDP-4-dehydro-6-deoxy-D-glucose + NADPH + H+ (R03392, EC 1.17.1.1). Catalysed by CDP-4-dehydro-6-deoxyglucose reductase, E3: HPTL_1738.
- D-glycero-alpha-D-manno-Heptose 1,7-bisphosphate => D-glycero-alpha-D-manno-Heptose 1-phosphate. D-glycero-alpha-D-manno-Heptose 1,7-bisphosphate + H2O <=> D-glycero-alpha-D-manno-Heptose 1-phosphate + Orthophosphate (R09771, EC 3.1.3.83). Catalysed by D-glycero-D-manno-heptose 1,7-bisphosphate phosphatase: HPTL_0679.
- UDP-glucose <=> UDP-alpha-D-galactose (R00291, EC 5.1.3.2). Catalysed by UDP-glucose 4-epimerase: HPTL_0259.
- D-Glucose 1-phosphate => ADP-glucose. ATP + D-Glucose 1-phosphate <=> Diphosphate + ADP-glucose (R00948, EC 2.7.7.27). Catalysed by glucose-1-phosphate adenylyltransferase: HPTL_0885.
- alpha-D-Glucose 6-phosphate <=> D-Fructose 6-phosphate (R13199, EC 5.3.1.9). Catalysed by glucose-6-phosphate isomerase: pgi (HPTL_0488).
- N-Acetyl-D-glucosamine => N-Acetyl-alpha-D-glucosamine 1-phosphate. N-Acetyl-D-glucosamine + ATP <=> N-Acetyl-alpha-D-glucosamine 1-phosphate + ADP (R08968, EC 2.7.1.162, 2.7.1.-). Catalysed by N-acetylmuramate 1-kinase: HPTL_1254.

This pathway is Biosynthesis of nucleotide sugars - Hydrogenophilus thermoluteolus.
KEGG pathway htl01250
Class: Pathway map

Modules complete in this genome
- CMP-KDO biosynthesis, ribulose-5P => CMP-KDO (M00063)
- UDP-Glc biosynthesis, Glc => UDP-Glc (M00549)
- dTDP-L-Rha biosynthesis, Glc-1P => dTDP-L-Rha (M00793)
- UDP-GlcNAc biosynthesis, prokaryotes, Fru-6P => UDP-GlcNAc (M00909)
- UDP-MurNAc biosynthesis, Fru-6P => UDP-MurNAc (M00995)
- GDP-L-Fuc biosynthesis, GDP-Man => GDP-L-Fuc (M01016)
- UDP-GlcA/GalA biosynthesis, UDP-Glc => UDP-GlcA => UDP-GalA (M00999)
- GDP-Man biosynthesis, Fru-6P => GDP-Man (M01000)
